GCA_000024265.1 (dienerlab/2026_strain_course): urea degradation I
Organism: an organism or community that the file does not name
3 reactions and 3 genes.

1. Urea:carbon-dioxide ligase (ADP-forming), EC 6.3.4.6
   ATP + H2CO3 + Urea -> Phosphate + H+ + ADP + Allophanate  (cytosol)
   Genes: CP001726_1_179 or CP001726_1_181 or CP001726_1_2537

2. carbamate hydro-lyase, EC 3.5.1.110, 4.2.1.104
   2 H+ + Carbamate <-> CO2 + NH3  (cytosol)

3. Urea carboxylase, EC 6.3.4.6
   H2O + CO2 + ATP + Urea -> Phosphate + 2 H+ + ADP + Allophanate  (cytosol)
   Genes: CP001726_1_179 or CP001726_1_181 or CP001726_1_2537